DNA damage in an organism or community that the file does not name
Subsystem of Core_model_1_0_0_alpha (Subasree514/Flux_Simulations), a genome-scale metabolic model of an organism or community that the file does not name. It holds 15 reactions.

1. dgsn:oh_rad (RS_1)
   2 Hydroxyl Radical + Deoxyguanosine => 8-Hydroxydeoxyguanosine + H2O  (cytoplasm)

2. gtp:oh_rad (RS_30)
   2 Hydroxyl Radical + GTP => 7,8-dihydro-8-oxoguanosine 5-triphosphate + H2O  (cytoplasm)

3. 6-Methyluracil:oh (RS_67)
   6-Methyluracil + Hydroxyl Radical => 6-Methyluracil-5-OH-adduct  (cytoplasm)

4. adenine radical cation:superoxide (RS_164)
   Adenine cation radical + SUPER-OXIDE => Adenine + OXYGEN-MOLECULE  (cytoplasm)

5. ade:oh_rad (RS_165)
   2 Hydroxyl Radical + Adenine => IsoGuanine + H2O  (cytoplasm)

6. RS_166
   Hydroxyl Radical + Adenine <=> Adenine OH-adduct  (cytoplasm)

7. dad 2:oh rad (RS_Plant_31_C)
   2-Deoxyadenosine + 2 Hydroxyl Radical => 2-Hydroxydeoxyadenosine + H2O  (cytoplasm)

8. guanine adduct formation (RS_5)
   Hydroxyl Radical + Guanine => Guanine adduct  (cytoplasm)

9. 5,6-Dihydrothymine  formation (RS_Plant_46_C)
   Thymine + 2 Hydrogen radical => 5,6-Dihydrothymine  (cytoplasm)

10. 5,6-dihydrocytosine formation (RS_Plant_47_C)
   Cytosine + 2 Hydrogen radical => 5,6-Dihydrocytosine  (cytoplasm)

11. 5,6-Dihydrouracil formation (RS_Plant_50_C)
   5,6-Dihydrocytosine + H2O => Ammonia + 5,6-Dihydrouracil  (cytoplasm)

12. ctp:oh_rad (RS_22)
   2 Hydroxyl Radical + CTP => 5-hydroxycytidine triphosphate + H2O  (mitochondrion)

13. datp:oh_rad (RS_23)
   2 Hydroxyl Radical + dATP => 2-hydroxy-2-deoxyadenosine 5-triphosphate + H2O  (plastid)

14. dgtp:oh_rad (RS_24)
   2 Hydroxyl Radical + dGTP => 7,8-dihydro-8-oxo-2′-dGTP + H2O  (plastid)

15. gmp:oh_rad (RS_53)
   GMP + Hydroxyl Radical <=> Guanosine 5-monophosphate OH-adduct  (cytoplasm)